One subsystem of Roseburia intestinalis L1 82 (maitevs/proyecto_redes), a genome-scale metabolic model of Roseburia intestinalis: 15 reactions and 3 genes.
The model file names no subsystems; reactions are grouped by the subsystem or pathway that their identifiers have in BiGG, VMH, KEGG or MetaCyc, so a group may be only a fragment of its pathway.

1. Hydrolysis of L-alanyl-L-aspartate
   L-alanyl-L-aspartate + H2O <-> L-alanine + L-aspartate  (cytosol)
   Genes: 536231_5_peg_1122 or 536231_5_peg_2407 or 536231_5_peg_834

2. Hydrolysis of L-alanyl-L-glutamine
   L-alanyl-L-glutamine + H2O <-> L-alanine + L-glutamine  (cytosol)
   Genes: 536231_5_peg_1122 or 536231_5_peg_2407 or 536231_5_peg_834

3. Hydrolysis of L-alanyl-L-glutamate
   L-alanyl-L-glutamate + H2O <-> L-alanine + L-glutamate  (cytosol)
   Genes: 536231_5_peg_1122 or 536231_5_peg_2407 or 536231_5_peg_834

4. Hydrolysis of L-alanylglycine
   L-alanylglycine + H2O <-> L-alanine + Glycine  (cytosol)
   Genes: 536231_5_peg_1122 or 536231_5_peg_2407 or 536231_5_peg_834

5. Hydrolysis of L-alanyl-L-histidine
   L-alanyl-L-histidine + H2O <-> L-alanine + L-histidine  (cytosol)
   Genes: 536231_5_peg_1122 or 536231_5_peg_2407 or 536231_5_peg_834

6. Hydrolysis of L-alanyl-L-leucine
   L-alanyl-L-leucine + H2O <-> L-alanine + L-leucine  (cytosol)
   Genes: 536231_5_peg_1122 or 536231_5_peg_2407 or 536231_5_peg_834

7. Hydrolysis of L-alanyl-L-threonine
   L-alanyl-L-threonine + H2O <-> L-alanine + L-threonine  (cytosol)
   Genes: 536231_5_peg_1122 or 536231_5_peg_2407 or 536231_5_peg_834

8. Hydrolysis of L-methionyl-L-alanine
   H2O + L-methionyl-L-alanine <-> L-alanine + L-methionine  (cytosol)
   Genes: 536231_5_peg_1122 or 536231_5_peg_2407 or 536231_5_peg_834

9. Hydrolysis of Glycyl-L-methionine
   Glycyl-L-methionine + H2O <-> Glycine + L-methionine  (cytosol)
   Genes: 536231_5_peg_1122 or 536231_5_peg_2407 or 536231_5_peg_834

10. Hydrolysis of Glycyl-L-asparagine
   Glycyl-L-asparagine + H2O <-> L-asparagine + Glycine  (cytosol)
   Genes: 536231_5_peg_1122 or 536231_5_peg_2407 or 536231_5_peg_834

11. Hydrolysis of Glycyl-L-aspartate
   Glycyl-L-aspartate + H2O <-> L-aspartate + Glycine  (cytosol)
   Genes: 536231_5_peg_1122 or 536231_5_peg_2407 or 536231_5_peg_834

12. Hydrolysis of Glycyl-L-glutamine
   Glycyl-L-glutamine + H2O <-> L-glutamine + Glycine  (cytosol)
   Genes: 536231_5_peg_1122 or 536231_5_peg_2407 or 536231_5_peg_834

13. Hydrolysis of Glycyl-L-glutamate
   Glycyl-L-glutamate + H2O <-> L-glutamate + Glycine  (cytosol)
   Genes: 536231_5_peg_1122 or 536231_5_peg_2407 or 536231_5_peg_834

14. Hydrolysis of Glycyl-L-tyrosine
   Glycyl-L-tyrosine + H2O <-> Glycine + L-tyrosine  (cytosol)
   Genes: 536231_5_peg_1122 or 536231_5_peg_2407 or 536231_5_peg_834

15. Gly-Cys aminopeptidase
   Gly-Cys + H2O -> L-cysteine + Glycine  (cytosol)
   Genes: 536231_5_peg_1122 or 536231_5_peg_2407 or 536231_5_peg_834

Subsystem: Peptide metabolism